One subsystem of bin_196 (David-Lee86/min-com-choc), a genome-scale metabolic model of an organism or community that the file does not name: 6 reactions and 7 genes.

reaction | equation | compartment | EC | gene rule | PMID
ATP:L-homoserine O-phosphotransferase | L-homoserine + ATP -> H+ + O-phospho-L-homoserine + ADP | cytosol | - | (bin_196_contig17_23419_23775_+) or (bin_196_contig17_23708_24370_+) | -
CYSPH-RXN | L-cysteine + O-phospho-L-homoserine -> L-cystathionine + phosphate | cytosol | - | bin_196_contig82_17972_18706_- | -
RXN-15131 | L-cystathionine -> 2-aminoprop-2-enoate + L-homocysteine | cytosol | - | - | -
RXN-15124 | 2-aminoprop-2-enoate -> 2-iminopropanoate | cytosol | - | - | -
RXN-15127 | 2-iminopropanoate + H2O -> pyruvate + ammonium | cytosol | - | bin_196_contig94_7208_7594_+ | -
5-methyltetrahydropteroyltri-L-glutamate:L-homocysteine S-methyltransferase | 5-methyltetrahydropteroyl tri-L-glutamate + L-homocysteine -> tetrahydropteroyl tri-L-glutamate + L-methionine | cytosol | - | (bin_196_contig127_8424_8765_+) or (bin_196_contig127_7659_7883_+) or (bin_196_contig127_7864_8109_+) | -

Subsystem: L-methionine biosynthesis II (plants)